One subsystem of AGORA2 Staphylococcus aureus A5948, a genome-scale metabolic model of Staphylococcus aureus A5948, version 2.01: 5 reactions and 7 genes.

1. Acetoacetyl Coenzyme A:Acetate Coa-Transferase, EC 6.2.1.16
   Acetoacetate + ATP + CoA => Acetoacetyl-CoA + AMP + Diphosphate  (cytosol)
   Genes: unknown gene and (SAGG_RS08670 or SAGG_RS12040 or SAGG_RS11805)
   Rhea 16120; KEGG R01357; MetaNetX MNXR95136

2. 2-Oxobutanoate formate lyase, EC 2.3.1.54
   2-Oxobutanoate + CoA => Formate + Propanoyl-CoA  (cytosol)
   Genes: SAGG_RS12000
   MetaNetX MNXR3938

3. Phosphate acetyltransferase, EC 2.3.1.8
   phosphate + Propanoyl-CoA => CoA + Propanoyl phosphate  (cytosol)
   Genes: SAGG_RS08605
   MetaNetX MNXR4501

4. Propionate kinase, EC 2.7.2.1
   ADP + Propanoyl phosphate <=> ATP + Propionate  (cytosol)
   Genes: SAGG_RS08295
   MetaNetX MNXR4375

5. Acetate Coenzyme A Ligase (ADP-Forming), EC 6.2.1.13
   ATP + CoA + Propionate => ADP + phosphate + Propanoyl-CoA  (cytosol)
   Genes: SAGG_RS08185 and unknown gene
   MetaNetX MNXR95221

Subsystem: Propanoate metabolism